AGORA2 Ruminococcus bicirculans ERR1022408, a genome-scale metabolic model of Ruminococcus bicirculans ERR1022408: subsystems with one or two reactions

Aminobenzoate degradation
- 4-nitrophenyl phosphate(2-) + H2O -> H+ + phosphate + 4-Hydroxynitrobenzene, p-Nitrophenol in the cytosol. 4-Nitrophenyl phosphate phosphohydrolase (EC 3.1.3.1, 3.1.3.2, 3.1.3.41), encoded by ERR1022408.contigs.RAST.CDS.903.

Biotin metabolism
- Holocarboxylase (biotin covalent bound to Lys residue of apoC) + ATP + Bicarbonate -> ADP + Carboxybiotin-carboxyl-carrier protein + H+ + phosphate in the cytosol. biotin-carboxyl-carrier-protein:carbon-dioxide ligase (ADP-forming), encoded by ERR1022408.contigs.RAST.CDS.2852 and ERR1022408.contigs.RAST.CDS.2854 and unknown gene and ERR1022408.contigs.RAST.CDS.235.

Benzoate degradation
- 2-Carboxy-2,5-dihydro-5-oxofuran-2-acetate + H+ -> 5-Oxo-4,5-dihydrofuran-2-acetate + CO2 in the cytosol. 4-carboxymuconolactone decarboxylase (EC 4.1.1.44), encoded by ERR1022408.contigs.RAST.CDS.1483.

tRNA Charging
- L-Glutamyl-tRNA(Glu) + H+ + NADPH -> L-Glutamate 1-semialdehyde + NADP+ + tRNA (Glu) in the cytosol. glutamyl-tRNA reductase (EC 1.2.1.70), encoded by ERR1022408.contigs.RAST.CDS.842.
- ATP + L-glutamate + tRNA (Glu) -> AMP + L-Glutamyl-tRNA(Glu) + Diphosphate in the cytosol. Glutamyl-tRNA synthetase (EC 6.1.1.17), encoded by ERR1022408.contigs.RAST.CDS.2337.

Miscellaneous
- CO2 + H2O <-> H+ + Bicarbonate in the cytosol. Carboxylic Acid Dissociation (EC 4.2.1.1), no gene assigned.

Squalene and cholesterol synthesis
- Isopentenyl diphosphate <-> Dimethylallyl diphosphate in the cytosol. Isopentenyl-Diphosphate D-Isomerase (EC 5.3.3.2), no gene assigned.

Oxidative phosphorylation
- H2O + Diphosphate -> H+ + 2 phosphate in the cytosol. Inorganic Diphosphatase (EC 3.6.1.1), encoded by ERR1022408.contigs.RAST.CDS.333.

ROS detoxification
- Hydrogen peroxide + Reduced thioredoxin -> 2 H2O + Oxidized thioredoxin in the cytosol. hydrogen peroxide reductase (thioredoxin) (EC 1.11.1.7), encoded by ERR1022408.contigs.RAST.CDS.2833 or ERR1022408.contigs.RAST.CDS.2788.

Sulfur metabolism
- H+ + NADPH + Oxidized thioredoxin <-> NADP+ + Reduced thioredoxin in the cytosol. Thioredoxin reductase (EC 1.8.1.9), encoded by ERR1022408.contigs.RAST.CDS.2783.